A KEGG organism pathway
Organism: Kosakonia pseudosacchari (Prokaryotes > Bacteria > Enterobacteria > Kosakonia) (part 7 of 10)
Genes are placed on KEGG's reference pathway by orthology. The organism may not use every step.

Further reactions
* Ubiquinone + NADH + H+ => Ubiquinol + NAD+. Ubiquinone + NADH + H+ + 4 H+ <=> Ubiquinol + NAD+ + 4 H+ (R11945, EC 7.1.1.2). Catalysed by NADH-quinone oxidoreductase subunit A: nuoA (IP581_15610); NADH-quinone oxidoreductase subunit B: nuoB (IP581_15605); NADH-quinone oxidoreductase subunit E: nuoE (IP581_15595); NADH-quinone oxidoreductase subunit F: nuoF (IP581_15590); NADH-quinone oxidoreductase subunit G: nuoG (IP581_15585); NADH-quinone oxidoreductase subunit H: nuoH (IP581_15580); NADH-quinone oxidoreductase subunit I: nuoI (IP581_15575); NADH-quinone oxidoreductase subunit J: nuoJ (IP581_15570); NADH-quinone oxidoreductase subunit K: nuoK (IP581_15565); NADH-quinone oxidoreductase subunit L: nuoL (IP581_15560); NADH-quinone oxidoreductase subunit M: nuoM (IP581_15555); NADH-quinone oxidoreductase subunit N: nuoN (IP581_15550); NADH-quinone oxidoreductase subunit C/D: nuoC (IP581_15600).
* D-Ribose 5-phosphate <=> 5-Phospho-alpha-D-ribose 1-diphosphate. ATP + D-Ribose 5-phosphate <=> AMP + 5-Phospho-alpha-D-ribose 1-diphosphate (R01049, EC 2.7.6.1). Catalysed by ribose-phosphate pyrophosphokinase: prs (IP581_12525), IP581_21335.
* 2-Oxoadipate <=> Glutaryl-CoA. 2-Oxoadipate + CoA + NAD+ <=> Glutaryl-CoA + CO2 + NADH + H+ (R01933, EC 1.2.1.-). Catalysed by dihydrolipoyl dehydrogenase: lpdA; 2-oxoglutarate dehydrogenase E2 component (dihydrolipoamide succinyltransferase): odhB.
* Malonyl-[acyl-carrier protein] + Hexadecanoyl-[acp] <=> 3-Oxostearoyl-[acp]. Hexadecanoyl-[acp] + Malonyl-[acyl-carrier protein] <=> 3-Oxostearoyl-[acp] + Acyl-carrier protein + CO2 (R07762, EC 2.3.1.179, 2.3.1.41). Catalysed by 3-oxoacyl-[acyl-carrier-protein] synthase I: fabB; 3-oxoacyl-[acyl-carrier-protein] synthase II: fabF, IP581_15350.
* 3-Oxostearoyl-[acp] <=> (3R)-3-Hydroxyoctadecanoyl-[acyl-carrier protein]. 3-Oxostearoyl-[acp] + NADPH + H+ <=> (3R)-3-Hydroxyoctadecanoyl-[acyl-carrier protein] + NADP+ (R07763, EC 1.1.1.100). Catalysed by 3-oxoacyl-[acyl-carrier protein] reductase: IP581_06060, IP581_08060, IP581_08480, IP581_08580, fabG, IP581_15335.
* (3R)-3-Hydroxyoctadecanoyl-[acyl-carrier protein] <=> (2E)-Octadecenoyl-[acp]. (3R)-3-Hydroxyoctadecanoyl-[acyl-carrier protein] <=> (2E)-Octadecenoyl-[acp] + H2O (R07764, EC 2.3.1.-, 4.2.1.-). Catalysed by 3-hydroxyacyl-[acyl-carrier-protein] dehydratase: fabZ.
* (2E)-Octadecenoyl-[acp] <=> Octadecanoyl-[acyl-carrier protein]. (2E)-Octadecenoyl-[acp] + NADH + H+ <=> Octadecanoyl-[acyl-carrier protein] + NAD+ (R07765, EC 1.3.1.9). Catalysed by enoyl-[acyl-carrier protein] reductase I: fabI.
* Octanoic acid <=> [Lipoyl-carrier protein E2]-N6-octanoyl-L-lysine. ATP + Octanoic acid + Lipoyl-carrier protein E2 <=> [Lipoyl-carrier protein E2]-N6-octanoyl-L-lysine + AMP + Diphosphate (R12429, EC 6.3.1.20). Catalysed by lipoate---protein ligase: lplA (IP581_03300).
* Retinol <=> Retinal. Retinol + NAD+ <=> Retinal + NADH + H+ (R02124, EC 1.1.1.1). Catalysed by S-(hydroxymethyl)glutathione dehydrogenase / alcohol dehydrogenase: IP581_11790; alcohol dehydrogenase, propanol-preferring: adhP (IP581_11290), adhP (IP581_12930).
* CoA <=> Acyl-carrier protein. CoA + Apo-[acyl-carrier protein] <=> Adenosine 3',5'-bisphosphate + Acyl-carrier protein (R01625, EC 2.7.8.7). Catalysed by holo-[acyl-carrier protein] synthase: acpS (IP581_08055), IP581_16940; enterobactin synthetase component D / holo-[acyl-carrier protein] synthase: IP581_19385.
* Acyl-carrier protein <=> Pantetheine 4'-phosphate. Acyl-carrier protein + H2O <=> Pantetheine 4'-phosphate + Apo-[acyl-carrier protein] (R01623, EC 3.1.4.14). Catalysed by acyl carrier protein phosphodiesterase: acpH (IP581_04935).
* Pantetheine 4'-phosphate <=> Dephospho-CoA. Dephospho-CoA + H2O <=> Pantetheine 4'-phosphate + AMP (R03036, EC 3.6.1.9). Catalysed by nucleoside triphosphate diphosphatase: mazG (IP581_04440).
* Butanoyl-CoA <=> Acetoacetyl-CoA. Butanoyl-CoA + Acetoacetate <=> Butanoic acid + Acetoacetyl-CoA (R01365, EC 2.8.3.9). Catalysed by acetate CoA/acetoacetate CoA-transferase alpha subunit: atoD (IP581_07655); acetate CoA/acetoacetate CoA-transferase beta subunit: IP581_07660.
* Acetoacetyl-CoA <=> Acetoacetate. Acetoacetyl-CoA + Acetate <=> Acetoacetate + Acetyl-CoA (R01359, EC 2.8.3.8). Catalysed by acetate CoA/acetoacetate CoA-transferase alpha subunit: atoD; acetate CoA/acetoacetate CoA-transferase beta subunit: IP581_07660.
* (S)-3-Hydroxybutanoyl-CoA <=> (R)-3-Hydroxybutanoyl-CoA (R03276, EC 5.1.2.3). Catalysed by 3-hydroxyacyl-CoA dehydrogenase / enoyl-CoA hydratase / 3-hydroxybutyryl-CoA epimerase: fadJ; 3-hydroxyacyl-CoA dehydrogenase / enoyl-CoA hydratase / 3-hydroxybutyryl-CoA epimerase / enoyl-CoA isomerase: fadB.
* Crotonoyl-CoA <=> Butanoyl-CoA. Butanoyl-CoA + NAD+ <=> Crotonoyl-CoA + NADH + H+ (R01171, EC 1.3.1.44). Catalysed by enoyl-[acyl-carrier protein] reductase / trans-2-enoyl-CoA reductase (NAD+): IP581_10460.
* 3-Oxopropanoate <=> beta-Alanine. beta-Alanine + 2-Oxoglutarate <=> 3-Oxopropanoate + L-Glutamate (R00908, EC 2.6.1.19, 2.6.1.55). Catalysed by 4-aminobutyrate aminotransferase: IP581_21760; taurine---2-oxoglutarate transaminase: IP581_05960.
* Propanoyl-CoA <=> Propanoyl phosphate. Propanoyl-CoA + Orthophosphate <=> Propanoyl phosphate + CoA (R00921, EC 2.3.1.8). Catalysed by phosphate acetyltransferase: pta.
* Propanoyl-CoA <=> (S)-Methylmalonyl-CoA. (S)-Methylmalonyl-CoA <=> Propanoyl-CoA + CO2 (R00923, EC 4.1.1.-). Catalysed by methylmalonyl-CoA decarboxylase: scpB (IP581_05695).
* Propanoyl-CoA <=> 2-Methylacetoacetyl-CoA. Propanoyl-CoA + Acetyl-CoA <=> CoA + 2-Methylacetoacetyl-CoA (R00927, EC 2.3.1.16). Catalysed by acetyl-CoA acyltransferase: fadA, fadI.
* Propanoyl-CoA <=> Succinyl-CoA. Propanoyl-CoA + Succinate <=> Succinyl-CoA + Propanoate (R11773, EC 2.8.3.27). Catalysed by propionyl-CoA:succinyl-CoA transferase: IP581_05700.
* 2,5-Dichloro-4-oxohex-2-enedioate <=> 2,5-Dichloro-carboxymethylenebut-2-en-4-olide. 2,5-Dichloro-carboxymethylenebut-2-en-4-olide + H2O <=> 2,5-Dichloro-4-oxohex-2-enedioate (R06835, EC 3.1.1.45). Catalysed by carboxymethylenebutenolidase: IP581_00940.
* Fumarate <=> L-Aspartate. L-Aspartate <=> Fumarate + Ammonia (R00490, EC 4.3.1.1). Catalysed by aspartate ammonia-lyase: aspA (IP581_01970).
* L-Glutamate <=> L-Glutamine. L-Glutamine + H2O <=> L-Glutamate + Ammonia (R00256, EC 3.5.1.2, 6.3.5.5). Catalysed by glutaminase: glsB (IP581_10765); carbamoyl-phosphate synthase large subunit: carB; carbamoyl-phosphate synthase small subunit: carA.
* 2-Oxoglutaramate <=> 2-Oxoglutarate. 2-Oxoglutaramate + H2O <=> 2-Oxoglutarate + Ammonia (R00269, EC 3.5.1.3). Catalysed by omega-amidase: IP581_04565.
* L-Glutamate <=> D-Glutamate (R00260, EC 5.1.1.3). Catalysed by glutamate racemase: murI (IP581_00600).
* 2-Oxoglutarate <=> L-Glutamate. 2 L-Glutamate + NADP+ <=> L-Glutamine + 2-Oxoglutarate + NADPH + H+ (R00114, EC 1.4.1.13). Catalysed by glutamate synthase (NADPH) large chain: gltB; glutamate synthase (NADPH) small chain: IP581_20720.
* L-Glutamate <=> (S)-1-Pyrroline-5-carboxylate. (S)-1-Pyrroline-5-carboxylate + NAD+ + 2 H2O <=> L-Glutamate + NADH + H+ (R00707, EC 1.2.1.88). Catalysed by RHH-type transcriptional regulator, proline utilization regulon repressor / proline dehydrogenase / delta 1-pyrroline-5-carboxylate dehydrogenase: putA.
* 2-Hydroxy-3-oxopropanoate <=> 2-Dehydro-3-deoxy-D-glucarate. 2-Hydroxy-3-oxopropanoate + Pyruvate <=> 2-Dehydro-3-deoxy-D-glucarate (R03277, EC 4.1.2.20). Catalysed by 2-dehydro-3-deoxyglucarate aldolase: garL (IP581_20295).
* Glyoxylate <=> Glycolate. Glycolate + NADP+ <=> Glyoxylate + NADPH + H+ (R00465, EC 1.1.1.79). Catalysed by glyoxylate/hydroxypyruvate/2-ketogluconate reductase: ghrB; glyoxylate/hydroxypyruvate reductase: ghrA.
* (4R)-4-Hydroxy-2-oxoglutarate <=> L-erythro-4-Hydroxyglutamate. L-erythro-4-Hydroxyglutamate + 2-Oxoglutarate <=> (4R)-4-Hydroxy-2-oxoglutarate + L-Glutamate (R05052, EC 2.6.1.1). Catalysed by aspartate aminotransferase: IP581_07855.
* L-erythro-4-Hydroxyglutamate <=> L-1-Pyrroline-3-hydroxy-5-carboxylate. L-1-Pyrroline-3-hydroxy-5-carboxylate + NAD+ + 2 H2O <=> L-erythro-4-Hydroxyglutamate + NADH + H+ (R04444, EC 1.2.1.88). Catalysed by RHH-type transcriptional regulator, proline utilization regulon repressor / proline dehydrogenase / delta 1-pyrroline-5-carboxylate dehydrogenase: putA.
* L-erythro-4-Hydroxyglutamate <=> L-1-Pyrroline-3-hydroxy-5-carboxylate. L-1-Pyrroline-3-hydroxy-5-carboxylate + NADP+ + 2 H2O <=> L-erythro-4-Hydroxyglutamate + NADPH + H+ (R04445, EC 1.2.1.88). Catalysed by RHH-type transcriptional regulator, proline utilization regulon repressor / proline dehydrogenase / delta 1-pyrroline-5-carboxylate dehydrogenase: putA.
* L-erythro-4-Hydroxyglutamate <=> L-4-Hydroxyglutamate semialdehyde. L-erythro-4-Hydroxyglutamate + NADH + H+ <=> L-4-Hydroxyglutamate semialdehyde + NAD+ + H2O (R05051, EC 1.2.1.88). Catalysed by RHH-type transcriptional regulator, proline utilization regulon repressor / proline dehydrogenase / delta 1-pyrroline-5-carboxylate dehydrogenase: putA.
* Glycolaldehyde <=> Glycolate. Glycolaldehyde + NAD+ + H2O <=> Glycolate + NADH + H+ (R01333, EC 1.2.1.21). Catalysed by lactaldehyde dehydrogenase / glycolaldehyde dehydrogenase: aldA (IP581_11840).
* Pyridoxine <=> Pyridoxine phosphate. ATP + Pyridoxine <=> ADP + Pyridoxine phosphate (R01909, EC 2.7.1.35). Catalysed by pyridoxine kinase: pdxY (IP581_10250), pdxK (IP581_16280).
* Pyridoxine <=> Pyridoxine phosphate. Pyridoxine + Orthophosphate <=> Pyridoxine phosphate + H2O (R01911, EC 3.1.3.74). Catalysed by sugar-phosphatase / pyridoxal phosphatase: yigL (IP581_00920).
* Glycine <=> L-2-Amino-3-oxobutanoic acid. Acetyl-CoA + Glycine <=> CoA + L-2-Amino-3-oxobutanoic acid (R00371, EC 2.3.1.29). Catalysed by glycine C-acetyltransferase: kbl (IP581_22505).
* Glycine <=> L-Threonine. L-Threonine <=> Glycine + Acetaldehyde (R00751, EC 4.1.2.48). Catalysed by threonine aldolase: ltaE (IP581_07565).
* L-Threonine <=> L-2-Amino-3-oxobutanoic acid. L-Threonine + NAD+ <=> L-2-Amino-3-oxobutanoic acid + NADH + H+ (R01465, EC 1.1.1.103). Catalysed by threonine 3-dehydrogenase: tdh (IP581_22500).
* Ammonia <=> Hydroxylamine. Ammonia + NAD+ + H2O <=> Hydroxylamine + NADH + H+ (R00143, EC 1.7.99.1). Catalysed by hydroxylamine reductase: hcp (IP581_07585).
* Ammonia <=> Carbamoyl phosphate. ATP + Ammonia + HCO3- <=> ADP + Carbamoyl phosphate + H2O (R00150, EC 2.7.2.2). Catalysed by carbamate kinase: arcC (IP581_02590).
* Carbamoyl phosphate + Oxamate <=> Oxalureate. Carbamoyl phosphate + Oxamate <=> Orthophosphate + Oxalureate (R02937, EC 2.1.3.5). Catalysed by oxamate carbamoyltransferase: IP581_04500.
* Pyruvate <=> (S)-Lactate. (S)-Lactate + 2 Ferricytochrome c <=> Pyruvate + 2 Ferrocytochrome c + 2 H+ (R00196, EC 1.1.2.3). Catalysed by L-lactate dehydrogenase (cytochrome): lldD (IP581_22445).
* Acetate <=> Acetyl adenylate. ATP + Acetate <=> Diphosphate + Acetyl adenylate (R00316, EC 6.2.1.1). Catalysed by acetyl-CoA synthetase: acs.
* Acetyl adenylate <=> Acetyl-CoA. Acetyl adenylate + CoA <=> AMP + Acetyl-CoA (R00236, EC 6.2.1.1). Catalysed by acetyl-CoA synthetase: acs.
* Acetaldehyde <=> Acetate. Acetaldehyde + NAD+ + H2O <=> Acetate + NADH + H+ (R00710, EC 1.2.1.3). Catalysed by aldehyde dehydrogenase (NAD+): IP581_10820.
* Acetaldehyde <=> Acetate. Acetaldehyde + NADP+ + H2O <=> Acetate + NADPH + H+ (R00711, EC 1.2.1.-). Catalysed by aldehyde dehydrogenase: IP581_12935.
* Methylphosphonate <=> alpha-D-Ribose 1-methylphosphonate 5-triphosphate. ATP + Methylphosphonate <=> alpha-D-Ribose 1-methylphosphonate 5-triphosphate + Adenine (R10185, EC 2.7.8.37). Catalysed by alpha-D-ribose 1-methylphosphonate 5-triphosphate synthase subunit PhnL: phnL (IP581_01830); alpha-D-ribose 1-methylphosphonate 5-triphosphate synthase subunit PhnI: IP581_01845; alpha-D-ribose 1-methylphosphonate 5-triphosphate synthase subunit PhnH: phnH (IP581_01850); alpha-D-ribose 1-methylphosphonate 5-triphosphate synthase subunit PhnG: phnG (IP581_01855).
* alpha-D-Ribose 1-methylphosphonate 5-triphosphate <=> alpha-D-Ribose 1-methylphosphonate 5-phosphate. alpha-D-Ribose 1-methylphosphonate 5-triphosphate + H2O <=> alpha-D-Ribose 1-methylphosphonate 5-phosphate + Diphosphate (R10186, EC 3.6.1.63). Catalysed by alpha-D-ribose 1-methylphosphonate 5-triphosphate diphosphatase: phnM (IP581_01825).
* alpha-D-Ribose 1-methylphosphonate 5-phosphate <=> alpha-D-Ribose 1,2-cyclic phosphate 5-phosphate. alpha-D-Ribose 1-methylphosphonate 5-phosphate + S-Adenosyl-L-methionine + Reduced acceptor <=> alpha-D-Ribose 1,2-cyclic phosphate 5-phosphate + Methane + L-Methionine + 5'-Deoxyadenosine + Acceptor (R10204, EC 4.7.1.1). Catalysed by alpha-D-ribose 1-methylphosphonate 5-phosphate C-P lyase: IP581_01840.
* alpha-D-Ribose 1,2-cyclic phosphate 5-phosphate <=> D-Ribose 1,5-bisphosphate. alpha-D-Ribose 1,2-cyclic phosphate 5-phosphate + H2O <=> D-Ribose 1,5-bisphosphate (R10205, EC 3.1.4.55). Catalysed by phosphoribosyl 1,2-cyclic phosphate phosphodiesterase: phnP (IP581_01815).
* D-Ribose 1,5-bisphosphate <=> 5-Phospho-alpha-D-ribose 1-diphosphate. D-Ribose 1,5-bisphosphate + ATP <=> 5-Phospho-alpha-D-ribose 1-diphosphate + ADP (R06836, EC 2.7.4.23). Catalysed by ribose 1,5-bisphosphokinase: phnN (IP581_01820).
* Methylglyoxal <=> Pyruvate. Methylglyoxal + NAD+ + H2O <=> Pyruvate + NADH + H+ (R00203, EC 1.2.1.22). Catalysed by lactaldehyde dehydrogenase / glycolaldehyde dehydrogenase: aldA.
* Acetyl phosphate <=> Acetate. Acetyl phosphate + H2O <=> Acetate + Orthophosphate (R00317, EC 3.6.1.7). Catalysed by acylphosphatase: yccX (IP581_08015).
* Pyruvate <=> Acetyl-CoA. Acetyl-CoA + Formate <=> CoA + Pyruvate (R00212, EC 2.3.1.54). Catalysed by formate C-acetyltransferase: pflB (IP581_07735).
* Pyruvate <=> (S)-Lactate. (S)-Lactate + NAD+ <=> Pyruvate + NADH + H+ (R00703, EC 1.1.1.27). Catalysed by L-lactate dehydrogenase: IP581_10740.
* Pyruvate <=> (R)-Lactate. (R)-Lactate + NAD+ <=> Pyruvate + NADH + H+ (R00704, EC 1.1.1.28). Catalysed by D-lactate dehydrogenase (quinone): dld (IP581_15015); D-lactate dehydrogenase: IP581_11905.
* Pyruvate <=> L-Cysteine. L-Cysteine + H2O <=> Hydrogen sulfide + Pyruvate + Ammonia (R00782, EC 4.4.1.1, 4.4.1.13, 4.4.1.28). Catalysed by cystathionine gamma-lyase: IP581_18790; cysteine-S-conjugate beta-lyase: metC; cysteine-S-conjugate beta-lyase: IP581_10335, IP581_23640; L-cysteine desulfidase: IP581_05195.
* L-Cystine <=> Thiocysteine. L-Cystine + H2O <=> Pyruvate + Ammonia + Thiocysteine (R02408, EC 4.4.1.1, 4.4.1.13). Catalysed by cystathionine gamma-lyase: IP581_18790; cysteine-S-conjugate beta-lyase: metC; cysteine-S-conjugate beta-lyase: IP581_10335, IP581_23640.
* L-Cysteate <=> 3-Sulfopyruvate. L-Cysteate + 2-Oxoglutarate <=> 3-Sulfopyruvate + L-Glutamate (R02433, EC 2.6.1.1). Catalysed by aspartate aminotransferase: IP581_07855.
* D-Alanine <=> D-Alanyl-D-alanine. ATP + 2 D-Alanine <=> ADP + Orthophosphate + D-Alanyl-D-alanine (R01150, EC 6.3.2.4). Catalysed by D-alanine-D-alanine ligase: IP581_03750, ddlA (IP581_04805).
* D-Alanine <=> O-D-Alanyl-poly(ribitol phosphate). ATP + D-Alanine + Poly(ribitol phosphate) <=> AMP + Diphosphate + O-D-Alanyl-poly(ribitol phosphate) (R02718, EC 6.1.1.13). Catalysed by D-alanine--poly(phosphoribitol) ligase subunit 1: IP581_09680; D-alanine--poly(phosphoribitol) ligase subunit 2: IP581_09675.
* Pyruvate <=> Mercaptopyruvate. Mercaptopyruvate + Thioredoxin <=> Hydrogen sulfide + Pyruvate + Thioredoxin disulfide (R03105, EC 2.8.1.2). Catalysed by thiosulfate/3-mercaptopyruvate sulfurtransferase: sseA (IP581_16765).
* L-Cysteine <=> D-Cysteine (R00903, EC 5.1.1.10). Catalysed by amino-acid racemase: IP581_18705.
* D-Cysteine <=> Pyruvate. D-Cysteine + H2O <=> Hydrogen sulfide + Ammonia + Pyruvate (R01874, EC 4.4.1.15). Catalysed by D-cysteine desulfhydrase: dcyD (IP581_13915).
* Pyruvate <=> Acetate. Pyruvate + Ubiquinone + H2O <=> Acetate + Ubiquinol + CO2 (R03145, EC 1.2.5.1). Catalysed by pyruvate dehydrogenase (quinone): poxB (IP581_07570), IP581_11170.
* 3-Sulfinylpyruvate <=> 3-Sulfino-L-alanine. 3-Sulfino-L-alanine + 2-Oxoglutarate <=> 3-Sulfinylpyruvate + L-Glutamate (R02619, EC 2.6.1.1). Catalysed by aspartate aminotransferase: IP581_07855.
* L-Cysteine + [Enzyme]-cysteine <=> [Enzyme]-S-sulfanylcysteine. [Enzyme]-cysteine + L-Cysteine <=> [Enzyme]-S-sulfanylcysteine + L-Alanine (R07460, EC 2.8.1.7). Catalysed by cysteine desulfurase: nifS (IP581_10880), iscS (IP581_16820).
* 3-Sulfino-L-alanine <=> Hypotaurine. 3-Sulfino-L-alanine <=> Hypotaurine + CO2 (R02466, EC 4.1.1.15). Catalysed by glutamate decarboxylase: IP581_17730.
* Taurine <=> L-Cysteate. L-Cysteate <=> Taurine + CO2 (R01682, EC 4.1.1.15). Catalysed by glutamate decarboxylase: IP581_17730.
* Taurine <=> Sulfoacetaldehyde. Taurine + 2-Oxoglutarate <=> Sulfoacetaldehyde + L-Glutamate (R01684, EC 2.6.1.55). Catalysed by taurine---2-oxoglutarate transaminase: IP581_05960.
* Sulfoacetaldehyde <=> 2-Hydroxyethanesulfonate. Sulfoacetaldehyde + NADPH + H+ <=> 2-Hydroxyethanesulfonate + NADP+ (R02600, EC 1.1.1.313). Catalysed by sulfoacetaldehyde reductase: IP581_05955.
* Pyruvate <=> (R)-Lactate. (R)-Lactate + Quinone <=> Pyruvate + Hydroquinone (R11591, EC 1.1.5.12). Catalysed by D-lactate dehydrogenase (quinone): dld.
* Mercaptopyruvate <=> L-Cysteine. L-Cysteine + 2-Oxoglutarate <=> Mercaptopyruvate + Glutamate (R00896, EC 2.6.1.1). Catalysed by aspartate aminotransferase: IP581_07855.
* Methylglyoxal <=> Hydroxyacetone. Methylglyoxal + NADPH + H+ <=> Hydroxyacetone + NADP+ (R02528, EC 1.1.1.-). Catalysed by NADP-dependent alcohol dehydrogenase: yqhD (IP581_19630).
* Phosphoenolpyruvate <=> Pyruvate. Nucleoside triphosphate + Pyruvate <=> NDP + Phosphoenolpyruvate (R02320, EC 2.7.1.40). Catalysed by pyruvate kinase: pykF, pyk.
* Oxaloacetate <=> L-Aspartate. L-Aspartate + H2O + Oxygen <=> Oxaloacetate + Ammonia + Hydrogen peroxide (R00357, EC 1.4.3.16). Catalysed by L-aspartate oxidase: nadB.
* L-Threonine <=> L-Threonine O-3-phosphate. L-Threonine + ATP <=> L-Threonine O-3-phosphate + ADP (R06531, EC 2.7.1.177). Catalysed by L-threonine kinase: IP581_14425.
* L-Threonine O-3-phosphate <=> D-1-Aminopropan-2-ol O-phosphate. L-Threonine O-3-phosphate <=> D-1-Aminopropan-2-ol O-phosphate + CO2 (R06530, EC 4.1.1.81). Catalysed by threonine-phosphate decarboxylase: IP581_06425.
* 2-Oxoglutarate <=> Succinyl-CoA. 2-Oxoglutarate + CoA + NAD+ <=> Succinyl-CoA + CO2 + NADH + H+ (R08549, EC 1.2.1.105). Catalysed by 2-oxoglutarate dehydrogenase E1 component: sucA; dihydrolipoyl dehydrogenase: lpdA; 2-oxoglutarate dehydrogenase E2 component (dihydrolipoamide succinyltransferase): odhB.
* D-Glutamate <=> D-Glutamine. D-Glutamine + H2O <=> D-Glutamate + Ammonia (R01579, EC 3.5.1.2). Catalysed by glutaminase: glsB.
* L-Glutamine <=> D-Glutamine (R00579, EC 5.1.1.10). Catalysed by amino-acid racemase: IP581_18705.
* 2-Methylprop-2-enoyl-CoA <=> (S)-3-Hydroxyisobutyryl-CoA. 2-Methylprop-2-enoyl-CoA + H2O <=> (S)-3-Hydroxyisobutyryl-CoA (R04224, EC 4.2.1.17). Catalysed by 3-hydroxyacyl-CoA dehydrogenase / enoyl-CoA hydratase / 3-hydroxybutyryl-CoA epimerase: fadJ; 3-hydroxyacyl-CoA dehydrogenase / enoyl-CoA hydratase / 3-hydroxybutyryl-CoA epimerase / enoyl-CoA isomerase: fadB.
* (S)-Methylmalonate semialdehyde <=> Methylmalonate. (S)-Methylmalonate semialdehyde + NAD+ + H2O <=> Methylmalonate + NADH + H+ (R03869, EC 1.2.1.3). Catalysed by aldehyde dehydrogenase (NAD+): IP581_10820.
* (9Z,12Z,15Z)-Octadecatrienoic acid <=> Phosphatidylcholine. Phosphatidylcholine + H2O <=> 1-Acyl-sn-glycero-3-phosphocholine + (9Z,12Z,15Z)-Octadecatrienoic acid (R07859, EC 3.1.1.4). Catalysed by phospholipase A1/A2: pldA (IP581_00895).
* (9Z,12Z,15Z)-Octadecatrienoic acid <=> Phosphatidylcholine. Phosphatidylcholine + H2O <=> 2-Acyl-sn-glycero-3-phosphocholine + (9Z,12Z,15Z)-Octadecatrienoic acid (R07860, EC 3.1.1.32). Catalysed by phospholipase A1/A2: pldA.
* D-Phenylalanine <=> Phenylpyruvate. D-Phenylalanine + H2O + Quinone <=> Phenylpyruvate + Ammonia + Hydroquinone (R01374, EC 1.4.5.1). Catalysed by D-amino-acid dehydrogenase: IP581_13250.
* L-Phenylalanine <=> N-Acetyl-L-phenylalanine. Acetyl-CoA + L-Phenylalanine <=> CoA + N-Acetyl-L-phenylalanine (R00693, EC 2.3.1.53). Catalysed by L-phenylalanine/L-methionine N-acetyltransferase: yhhY (IP581_21680).
* L-Phenylalanine <=> 2-Phenylacetamide. L-Phenylalanine + Oxygen <=> 2-Phenylacetamide + CO2 (R00698, EC 1.11.1.21). Catalysed by catalase-peroxidase: katG (IP581_12850).
* Mandelonitrile <=> Prunasin. Prunasin + H2O <=> Mandelonitrile + D-Glucose (R02558, EC 3.2.1.21). Catalysed by beta-glucosidase: bglX (IP581_15010).
* Prunasin <=> Amygdalin. Prunasin + D-Glucose <=> Amygdalin + H2O (R02985, EC 3.2.1.21). Catalysed by beta-glucosidase: bglX.
* Quercetin <=> Isoquercitrin. Isoquercitrin + H2O <=> Quercetin + beta-D-Glucose (R13065, EC 3.2.1.21). Catalysed by beta-glucosidase: bglX.
* 4-Coumaryl alcohol <=> p-Hydroxyphenyl lignin (R04007, EC 1.11.1.21). Catalysed by catalase-peroxidase: katG.
* Coniferyl alcohol <=> Guaiacyl lignin (R02596, EC 1.11.1.21). Catalysed by catalase-peroxidase: katG.
* Sinapyl alcohol <=> Syringyl lignin (R03919, EC 1.11.1.21). Catalysed by catalase-peroxidase: katG.
* Itaconate <=> Itaconyl-CoA. ATP + Itaconate + CoA <=> ADP + Orthophosphate + Itaconyl-CoA (R02404, EC 6.2.1.5). Catalysed by succinyl-CoA synthetase alpha subunit: sucD; succinyl-CoA synthetase beta subunit: sucC.
* Glycerone phosphate <=> Methylglyoxal. Glycerone phosphate <=> Methylglyoxal + Orthophosphate (R01016, EC 4.2.3.3). Catalysed by methylglyoxal synthase: mgsA (IP581_07995).
* D-Ribulose 5-phosphate <=> D-Ribulose. ATP + D-Ribulose <=> ADP + D-Ribulose 5-phosphate (R01526, EC 2.7.1.16, 2.7.1.47). Catalysed by L-ribulokinase: araB (IP581_03605); D-ribulokinase: IP581_08225.
* GTP <=> GMP. GTP + H2O <=> GMP + Diphosphate (R00426, EC 3.6.1.9). Catalysed by nucleoside triphosphate diphosphatase: mazG.
* GTP <=> Guanosine 3'-diphosphate 5'-triphosphate. ATP + GTP <=> AMP + Guanosine 3'-diphosphate 5'-triphosphate (R00429, EC 2.7.6.5). Catalysed by GTP pyrophosphokinase: relA (IP581_04435); GTP diphosphokinase / guanosine-3',5'-bis(diphosphate) 3'-diphosphatase: spoT (IP581_22650).
* Guanosine 3'-diphosphate 5'-triphosphate <=> Guanosine 3',5'-bis(diphosphate). Guanosine 3'-diphosphate 5'-triphosphate + H2O <=> Guanosine 3',5'-bis(diphosphate) + Orthophosphate (R03409, EC 3.6.1.11, 3.6.1.40). Catalysed by exopolyphosphatase / guanosine-5'-triphosphate,3'-diphosphate pyrophosphatase: gppA (IP581_00715), ppx (IP581_16555).
* Guanosine 3',5'-bis(diphosphate) <=> GDP. Guanosine 3',5'-bis(diphosphate) + H2O <=> GDP + Diphosphate (R00336, EC 3.1.7.2). Catalysed by GTP diphosphokinase / guanosine-3',5'-bis(diphosphate) 3'-diphosphatase: spoT.
* GDP <=> GTP. GTP + Pyruvate <=> GDP + Phosphoenolpyruvate (R00430, EC 2.7.1.40). Catalysed by pyruvate kinase: pykF, pyk.
* GTP <=> 3',5'-Cyclic GMP. GTP <=> 3',5'-Cyclic GMP + Diphosphate (R00434, EC 4.6.1.1). Catalysed by adenylate cyclase, class 1: cyaA (IP581_00830).
* GMP <=> Guanosine. ATP + Guanosine <=> ADP + GMP (R01228, EC 2.7.1.73). Catalysed by inosine kinase: IP581_05450.
* Guanine <=> GMP. GMP + Diphosphate <=> Guanine + 5-Phospho-alpha-D-ribose 1-diphosphate (R01229, EC 2.4.2.22, 2.4.2.8). Catalysed by hypoxanthine phosphoribosyltransferase: hpt (IP581_03920); xanthine phosphoribosyltransferase: gpt (IP581_04600).
* Xanthine <=> Xanthosine 5'-phosphate. Xanthosine 5'-phosphate + Diphosphate <=> Xanthine + 5-Phospho-alpha-D-ribose 1-diphosphate (R02142, EC 2.4.2.22, 2.4.2.8). Catalysed by hypoxanthine phosphoribosyltransferase: hpt; xanthine phosphoribosyltransferase: gpt.
* Xanthosine 5'-phosphate <=> Xanthosine. Xanthosine 5'-phosphate + H2O <=> Xanthosine + Orthophosphate (R02719, EC 3.1.3.5). Catalysed by 5'-nucleotidase: IP581_06545; 5'/3'-nucleotidase: surE; 5'-nucleotidase / UDP-sugar diphosphatase: IP581_05465.
* Xanthosine <=> Xanthine. Xanthosine + Orthophosphate <=> Xanthine + alpha-D-Ribose 1-phosphate (R02297, EC 2.4.2.1). Catalysed by purine-nucleoside phosphorylase: deoD; purine/pyrimidine-nucleoside phosphorylase: ppnP.
* dGTP <=> dGMP. dGTP + H2O <=> dGMP + Diphosphate (R01855, EC 3.6.1.-). Catalysed by XTP/dITP diphosphohydrolase: IP581_19255.
* dGTP <=> Deoxyguanosine. dGTP + H2O <=> Deoxyguanosine + Triphosphate (R01856, EC 3.1.5.1). Catalysed by dGTPase: dgt (IP581_04050).
* Deoxyguanosine <=> dGMP. dGMP + H2O <=> Deoxyguanosine + Orthophosphate (R01968, EC 3.1.3.5, 3.1.3.89). Catalysed by 5'-nucleotidase: IP581_06545; 5'/3'-nucleotidase: surE; 5'-deoxynucleotidase: yfbR (IP581_15625); 5'-nucleotidase / UDP-sugar diphosphatase: IP581_05465.
* Deoxyguanosine <=> Guanine. Deoxyguanosine + Orthophosphate <=> Guanine + 2-Deoxy-D-ribose 1-phosphate (R01969, EC 2.4.2.1). Catalysed by purine-nucleoside phosphorylase: deoD.
* GTP <=> dGTP. GTP + Formate <=> dGTP + CO2 + H2O (R11633, EC 1.1.98.6). Catalysed by ribonucleoside-triphosphate reductase (formate): nrdD (IP581_02515).
* Dihydrofolate <=> Folate. Dihydrofolate + NAD+ <=> Folate + NADH + H+ (R02235, EC 1.5.1.3). Catalysed by dihydrofolate reductase: folA.
* Folate <=> Tetrahydrofolate. Tetrahydrofolate + 2 NAD+ <=> Folate + 2 NADH + 2 H+ (R00937, EC 1.5.1.3). Catalysed by dihydrofolate reductase: folA.
* Tetrahydrofolate <=> 10-Formyltetrahydrofolate. 10-Formyltetrahydrofolate + H2O <=> Formate + Tetrahydrofolate (R00944, EC 3.5.1.10). Catalysed by formyltetrahydrofolate deformylase: purU (IP581_12375).
* Folinic acid <=> 5,10-Methenyltetrahydrofolate. ATP + Folinic acid + H+ <=> ADP + Orthophosphate + 5,10-Methenyltetrahydrofolate (R02301, EC 6.3.3.2). Catalysed by 5-formyltetrahydrofolate cyclo-ligase: IP581_19105.
* Tetrahydrofolate <=> 10-Formyltetrahydrofolate. L-Methionyl-tRNA + 10-Formyltetrahydrofolate <=> Tetrahydrofolate + N-Formylmethionyl-tRNA (R03940, EC 2.1.2.9). Catalysed by methionyl-tRNA formyltransferase: fmt (IP581_21020).
* Tetrahydrofolate <=> 5,10-Methenyltetrahydrofolate. 5'-Phosphoribosylglycinamide + 5,10-Methenyltetrahydrofolate + H2O <=> 5'-Phosphoribosyl-N-formylglycinamide + Tetrahydrofolate (R04326, EC 2.1.2.2). Catalysed by phosphoribosylglycinamide formyltransferase 1: purN.
* Folate <=> Tetrahydrofolate. Tetrahydrofolate + 2 NADP+ <=> Folate + 2 NADPH + 2 H+ (R00940, EC 1.5.1.3). Catalysed by dihydrofolate reductase: folA.
* Dihydrofolate <=> Folate. Dihydrofolate + NADP+ <=> Folate + NADPH + H+ (R02236, EC 1.5.1.3). Catalysed by dihydrofolate reductase: folA.
* Thiosulfate <=> Sulfite. Thiosulfate + Cyanide ion <=> Sulfite + Thiocyanate (R01931, EC 2.8.1.1). Catalysed by thiosulfate/3-mercaptopyruvate sulfurtransferase: sseA; thiosulfate sulfurtransferase: glpE (IP581_21610).
* P1,P4-Bis(5'-adenosyl)tetraphosphate <=> ADP. P1,P4-Bis(5'-adenosyl)tetraphosphate + H2O <=> 2 ADP (R00125, EC 3.6.1.41). Catalysed by bis(5'-nucleosyl)-tetraphosphatase (symmetrical): apaH (IP581_03545).
* AMP <=> Adenine. AMP + H2O <=> Adenine + D-Ribose 5-phosphate (R00182, EC 3.2.2.4). Catalysed by AMP nucleosidase: IP581_14250; pyrimidine/purine-5'-nucleotide nucleosidase: IP581_04370.

The pathway described above: Metabolic pathways - Kosakonia pseudosacchari
KEGG pathway kpse01100
